D-phenylglycine degradation in an organism or community that the file does not name
Subsystem of output (mishakula-group/BioEMMA_article), a genome-scale metabolic model of an organism or community that the file does not name. It holds 7 reactions and 9 genes.

1. 4-hydroxybenzaldehyde:NAD+ oxidoreductase, EC 1.2.1.64
   H2O + NAD + p-Hydroxybenzaldehyde ⇌ 2 H+ + NADH + 4-Hydroxybenzoate  (cytosol)
   Genes: BJKHBEAE_00715 or BJKHBEAE_02900 or BJKHBEAE_02964 or BJKHBEAE_03328 or BJKHBEAE_03969 or BJKHBEAE_04001 or BJKHBEAE_04169
   KEGG R01293; MetaNetX MNXR105209

2. Benzaldehyde:NAD+ oxidoreductase, EC 1.2.1.29
   H2O + NAD + Benzaldehyde ⇌ 2 H+ + NADH + Benzoate  (cytosol)
   Genes: BJKHBEAE_00715 or BJKHBEAE_02900 or BJKHBEAE_03328 or BJKHBEAE_03393 or BJKHBEAE_04001 or BJKHBEAE_04169
   KEGG R01419, R01486; MetaNetX MNXR96365

3. D-4-Hydroxyphenylglycine:2-oxoglutarate aminotransferase, EC 2.6.1.72
   2-Oxoglutarate + D-4-Hydroxyphenylglycine ⇌ L-Glutamate + 4-Hydroxybenzoylformate  (cytosol)
   Genes: BJKHBEAE_01645
   KEGG R04234; MetaNetX MNXR108749

4. p-Methylbenzaldehyde:NADP+ oxidoreductase, EC 1.2.1.28
   H2O + NADP + p-Tolualdehyde ⇌ 2 H+ + NADPH + Toluate  (cytosol)
   KEGG R05289; MetaNetX MNXR109459

5. rxn03934, EC 1.2.1.28
   H2O + NADP + o-Tolualdehyde ⇌ 2 H+ + NADPH + o-Toluate  (cytosol)
   KEGG R05663; MetaNetX MNXR109745

6. rxn03935, EC 1.2.1.28
   H2O + NADP + m-Tolualdehyde ⇌ 2 H+ + NADPH + m-toluate  (cytosol)
   KEGG R05664; MetaNetX MNXR109746

7. 3-hydroxybenzaldehyde:NAD+ oxidoreductase, EC 1.2.1.64
   H2O + NAD + 3-Hydroxybenzaldehyde ⇌ 2 H+ + NADH + 3-Hydroxybenzoate  (cytosol)
   Genes: BJKHBEAE_00715 or BJKHBEAE_02900 or BJKHBEAE_02964 or BJKHBEAE_03328 or BJKHBEAE_03969 or BJKHBEAE_04001 or BJKHBEAE_04169
   KEGG R07667; MetaNetX MNXR111262